Terpenoid backbone biosynthesis - Mannheimia haemolytica D171
KEGG pathway mham00900
Organism: Mannheimia haemolytica D171 (Prokaryotes > Bacteria > other Gammaproteobacteria > Mannheimia)
Genes are placed on KEGG's reference pathway by orthology. The organism may not use every step.
Class: Metabolism > Metabolism of terpenoids and polyketides

Terpenoids, also known as isoprenoids, are a large class of natural products consisting of isoprene (C5) units. There are two biosynthetic pathways, the mevalonate pathway and the non-mevalonate pathway or the MEP/DOXP pathway, for the terpenoid building blocks: isopentenyl diphosphate (IPP) and dimethylallyl diphosphate (DMAPP). The action of prenyltransferases then generates higher-order building blocks: geranyl diphosphate (GPP), farsenyl diphosphate (FPP), and geranylgeranyl diphosphate (GGPP), which are the precursors of monoterpenoids (C10), sesquiterpenoids (C15), and diterpenoids (C20), respectively. Condensation of these building blocks gives rise to the precursors of sterols (C30) and carotenoids (C40). The MEP/DOXP pathway is absent in higher animals and fungi, but in green plants the MEP/DOXP and mevalonate pathways co-exist in separate cellular compartments. The MEP/DOXP pathway, operating in the plastids, is responsible for the formation of essential oil monoterpenes and linalyl acetate, some sesquiterpenes, diterpenes, and carotenoids and phytol. The mevalonate pathway, operating in the cytosol, gives rise to triterpenes, sterols, and most sesquiterpenes.

C5 isoprenoid biosynthesis, non-mevalonate pathway (module M00096, partly present):
1. D-Glyceraldehyde 3-phosphate + Pyruvate <=> 1-Deoxy-D-xylulose 5-phosphate. Pyruvate + D-Glyceraldehyde 3-phosphate <=> 1-Deoxy-D-xylulose 5-phosphate + CO2 (R05636, EC 2.2.1.7). Catalysed by 1-deoxy-D-xylulose-5-phosphate synthase: J450_04235.
2. 1-Deoxy-D-xylulose 5-phosphate => 2-C-Methyl-D-erythritol 4-phosphate. 2-C-Methyl-D-erythritol 4-phosphate + NADP+ <=> 1-Deoxy-D-xylulose 5-phosphate + NADPH + H+ (R05688, EC 1.1.1.267). Catalysed by 1-deoxy-D-xylulose-5-phosphate reductoisomerase: J450_11310.
3. 2-C-Methyl-D-erythritol 4-phosphate => 4-(Cytidine 5'-diphospho)-2-C-methyl-D-erythritol. 2-C-Methyl-D-erythritol 4-phosphate + CTP <=> 4-(Cytidine 5'-diphospho)-2-C-methyl-D-erythritol + Diphosphate (R05633, EC 2.7.7.60). Catalysed by 2-C-methyl-D-erythritol 4-phosphate cytidylyltransferase: J450_11715.
4. 4-(Cytidine 5'-diphospho)-2-C-methyl-D-erythritol => 2-Phospho-4-(cytidine 5'-diphospho)-2-C-methyl-D-erythritol. 4-(Cytidine 5'-diphospho)-2-C-methyl-D-erythritol + ATP <=> 2-Phospho-4-(cytidine 5'-diphospho)-2-C-methyl-D-erythritol + ADP (R05634, EC 2.7.1.148). Catalysed by 4-diphosphocytidyl-2-C-methyl-D-erythritol kinase: ipk (J450_00090).
5. 2-Phospho-4-(cytidine 5'-diphospho)-2-C-methyl-D-erythritol => 2-C-Methyl-D-erythritol 2,4-cyclodiphosphate. 2-Phospho-4-(cytidine 5'-diphospho)-2-C-methyl-D-erythritol <=> 2-C-Methyl-D-erythritol 2,4-cyclodiphosphate + CMP (R05637, EC 4.6.1.12). Catalysed by 2-C-methyl-D-erythritol 2,4-cyclodiphosphate synthase: ispF (J450_11720).
6. 2-C-Methyl-D-erythritol 2,4-cyclodiphosphate => 1-Hydroxy-2-methyl-2-butenyl 4-diphosphate. 2-C-Methyl-D-erythritol 2,4-cyclodiphosphate + 2 Reduced ferredoxin <=> 1-Hydroxy-2-methyl-2-butenyl 4-diphosphate + H2O + 2 Oxidized ferredoxin (R08689, EC 1.17.7.1). Catalysed by (E)-4-hydroxy-3-methylbut-2-enyl-diphosphate synthase: J450_04500. Alternatively: 1-Hydroxy-2-methyl-2-butenyl 4-diphosphate + H2O + Oxidized flavodoxin <=> 2-C-Methyl-D-erythritol 2,4-cyclodiphosphate + Reduced flavodoxin (R10859, EC 1.17.7.3). Catalysed by (E)-4-hydroxy-3-methylbut-2-enyl-diphosphate synthase: J450_04500.
7. 1-Hydroxy-2-methyl-2-butenyl 4-diphosphate => Isopentenyl diphosphate. 1-Hydroxy-2-methyl-2-butenyl 4-diphosphate + 2 Reduced ferredoxin + 2 H+ <=> Isopentenyl diphosphate + 2 Oxidized ferredoxin + H2O (R05884, EC 1.17.7.4). Catalysed by 4-hydroxy-3-methylbut-2-en-1-yl diphosphate reductase: ispH (J450_07870).
8. Isopentenyl diphosphate <=> Dimethylallyl diphosphate. Reaction R01123. No gene is listed for this step.

C10-C20 isoprenoid biosynthesis, bacteria (module M00364, partly present):
1. Dimethylallyl diphosphate + Isopentenyl diphosphate => Geranyl diphosphate. Dimethylallyl diphosphate + Isopentenyl diphosphate <=> Diphosphate + Geranyl diphosphate (R01658, EC 2.5.1.1). Catalysed by farnesyl diphosphate synthase: J450_12010.
2. Geranyl diphosphate + Isopentenyl diphosphate => trans,trans-Farnesyl diphosphate. Geranyl diphosphate + Isopentenyl diphosphate <=> Diphosphate + trans,trans-Farnesyl diphosphate (R02003, EC 2.5.1.10). Catalysed by farnesyl diphosphate synthase: J450_12010.
3. trans,trans-Farnesyl diphosphate + Isopentenyl diphosphate => Geranylgeranyl diphosphate. Reaction R02061. No gene is listed for this step.

Further reactions:
* trans-Anhydromevalonate 5-phosphate => Isopentenyl phosphate. trans-Anhydromevalonate 5-phosphate <=> Isopentenyl phosphate + CO2 (R12895, EC 4.1.1.126). Catalysed by flavin prenyltransferase: J450_00370.
* 1-Hydroxy-2-methyl-2-butenyl 4-diphosphate => Dimethylallyl diphosphate. Dimethylallyl diphosphate + 2 Oxidized ferredoxin + H2O <=> 1-Hydroxy-2-methyl-2-butenyl 4-diphosphate + 2 Reduced ferredoxin + 2 H+ (R08210, EC 1.17.7.4). Catalysed by 4-hydroxy-3-methylbut-2-en-1-yl diphosphate reductase: ispH.
* trans,trans-Farnesyl diphosphate => di-trans,poly-cis-Undecaprenyl diphosphate. trans,trans-Farnesyl diphosphate + 8 Isopentenyl diphosphate <=> di-trans,poly-cis-Undecaprenyl diphosphate + 8 Diphosphate (R06447, EC 2.5.1.31). Catalysed by undecaprenyl diphosphate synthase: J450_11690.
* trans,trans-Farnesyl diphosphate => all-trans-Octaprenyl diphosphate. trans,trans-Farnesyl diphosphate + 5 Isopentenyl diphosphate <=> all-trans-Octaprenyl diphosphate + 5 Diphosphate (R09248, EC 2.5.1.90). Catalysed by octaprenyl-diphosphate synthase: J450_05070.
